YH_bin_36_pep (JianfengLiu1/Biohydrogen_GEMs_iMeta): Arginine and proline metabolism
Organism: an organism or community that the file does not name
18 reactions and 17 genes.
The model file names no subsystems; reactions are grouped by the subsystem or pathway that their identifiers have in BiGG, VMH, KEGG or MetaCyc, so a group may be only a fragment of its pathway.

1. Aminobutyraldehyde dehydrogenase, EC 1.2.1.-, 1.2.1.19, 1.2.1.3
   4-Aminobutanal + H2O + NAD+ → 4-Aminobutanoate + 2 H+ + NADH  (cytosol)
   Genes: YH_bin_36_GM002383
   Rhea 19105, 19106; KEGG R02549; MetaNetX MNXR95191

2. Acetylornithine transaminase, EC 2.6.1.11
   N2-Acetyl-L-ornithine + 2-Oxoglutarate ⇌ N-Acetyl-L-glutamate 5-semialdehyde + L-Glutamate  (cytosol)
   Genes: YH_bin_36_GM000541 or YH_bin_36_GM001632
   Rhea 18049, 18050; KEGG R02283; MetaNetX MNXR95388

3. N-acetyl-g-glutamyl-phosphate reductase, EC 1.2.1.38
   N-Acetyl-L-glutamate 5-semialdehyde + NADP+ + Phosphate ⇌ N-Acetyl-L-glutamyl 5-phosphate + H+ + NADPH  (cytosol)
   Genes: YH_bin_36_GM002113
   Rhea 21588, 21589; KEGG R03443; MetaNetX MNXR95530

4. N-acetylglutamate synthase, EC 2.3.1.1
   Acetyl-CoA + L-Glutamate → N-Acetyl-L-glutamate + CoA + H+  (cytosol)
   Genes: YH_bin_36_GM002218
   Rhea 24292, 24293; KEGG R00259; MetaNetX MNXR95259

5. Acetylglutamate kinase, EC 2.7.2.8
   N-Acetyl-L-glutamate + ATP → N-Acetyl-L-glutamyl 5-phosphate + ADP  (cytosol)
   Genes: YH_bin_36_GM001631
   Rhea 14629, 14630; KEGG R02649; MetaNetX MNXR95256

6. Glutamate 5-kinase, EC 2.7.2.11
   ATP + L-Glutamate → ADP + L-Glutamate 5-phosphate  (cytosol)
   Rhea 14877, 14878; KEGG R00239; MetaNetX MNXR100277

7. Glutamate-5-semialdehyde dehydrogenase, EC 1.2.1.41
   L-Glutamate 5-phosphate + H+ + NADPH → L-Glutamate 5-semialdehyde + NADP+ + Phosphate  (cytosol)
   Genes: YH_bin_36_GM000960
   Rhea 19541, 19542; KEGG R03313; MetaNetX MNXR99896

8. L-glutamate 5-semialdehyde dehydratase (spontaneous)
   L-Glutamate 5-semialdehyde → 1-Pyrroline-5-carboxylate + H2O + H+  (cytosol)
   Genes: none (spontaneous)
   Rhea 28234, 28235; KEGG R03314; MetaNetX MNXR99897

9. Pyrroline-5-carboxylate reductase, EC 1.5.1.2
   1-Pyrroline-5-carboxylate + 2 H+ + NADPH → NADP+ + L-Proline  (cytosol)
   Genes: YH_bin_36_GM001776
   Rhea 14109, 14110; KEGG R01251; MetaNetX MNXR102302

10. Pyrroline-5-carboxylate reductase(nadh), EC 1.5.1.2, 1.5.99.8
   1-Pyrroline-5-carboxylate + 2 H+ + NADH → NAD+ + L-Proline  (cytosol)
   Genes: YH_bin_36_GM001776
   Rhea 14105, 14106; KEGG R01248; MetaNetX MNXR102303

11. Aminopeptidase (pro-gly)
   H2O + L-Prolinylglycine → Glycine + L-Proline  (cytosol)
   Genes: YH_bin_36_GM002002
   Rhea 28799, 28800; MetaNetX MNXR95829

12. Carbamoyl-phosphate synthase (glutamine-hydrolysing), EC 6.3.5.5
   2 ATP + L-Glutamine + H2O + Bicarbonate → 2 ADP + Carbamoyl phosphate + L-Glutamate + 2 H+ + Phosphate  (cytosol)
   Genes: YH_bin_36_GM000953 or (YH_bin_36_GM000953 and YH_bin_36_GM001839)
   Rhea 18633, 18634; KEGG R00575; MetaNetX MNXR96485

13. Ornithine carbamoyltransferase, EC 2.1.3.3
   Carbamoyl phosphate + Ornithine ⇌ L-Citrulline + H+ + Phosphate  (cytosol)
   Genes: YH_bin_36_GM001633
   Rhea 19513, 19514; KEGG R01398; MetaNetX MNXR102137

14. Argininosuccinate synthase, EC 6.3.4.5
   L-Aspartate + ATP + L-Citrulline → AMP + N(omega)-(L-Arginino)succinate + H+ + Diphosphate  (cytosol)
   Genes: YH_bin_36_GM000637 or YH_bin_36_GM001634
   Rhea 10932, 10933; KEGG R01954; MetaNetX MNXR138060

15. Argininosuccinate lyase, EC 4.3.2.1
   N(omega)-(L-Arginino)succinate ⇌ L-Arginine + Fumarate  (cytosol)
   Genes: YH_bin_36_GM001635
   Rhea 24020, 24021; KEGG R01086; MetaNetX MNXR138059

16. Arginine decarboxylase, EC 4.1.1.19
   L-Arginine + H+ → Agmatine + CO2  (cytosol)
   Genes: YH_bin_36_GM000580
   Rhea 17641, 17642; KEGG R00566; MetaNetX MNXR95940

17. Succinate-semialdehyde dehydrogenase (NAD), EC 1.2.1.16, 1.2.1.24
   H2O + NAD+ + Succinic semialdehyde → 2 H+ + NADH + Succinate  (cytosol)
   Genes: YH_bin_36_GM000077
   Rhea 13217, 13218; KEGG R00713; MetaNetX MNXR104540

18. Succinate-semialdehyde dehydrogenase (NADP), EC 1.2.1.16, 1.2.1.79
   H2O + NADP+ + Succinic semialdehyde → 2 H+ + NADPH + Succinate  (cytosol)
   Genes: YH_bin_36_GM002383
   Rhea 13213, 13214; KEGG R00714; MetaNetX MNXR104541

Genes: YH_bin_36_GM002383, YH_bin_36_GM001631, YH_bin_36_GM002218, YH_bin_36_GM000541, YH_bin_36_GM001632, YH_bin_36_GM002113, YH_bin_36_GM002002, YH_bin_36_GM000580, YH_bin_36_GM001635, YH_bin_36_GM000637, YH_bin_36_GM001634, YH_bin_36_GM000953, YH_bin_36_GM001839, YH_bin_36_GM000960, YH_bin_36_GM001633, YH_bin_36_GM001776, YH_bin_36_GM000077